Organism: Rattus norvegicus
Category: Metabolic

Summary:
A triglyceride (TG, triacylglycerol, TAG, or triacylglyceride) is an ester derived from glycerol and three fatty acids. Triglycerides are the main constituents of body fat in humans and other animals, as well as vegetable fat. They are also present in the blood to enable the bidirectional transference of adipose fat and blood glucose from the liver, and are a major component of human skin oils (Wikipedia). De novo biosynthesis of triglycerides is also known as the phosphatidic acid pathway, and it is mainly associated with the liver and adipose tissue. All membrane-localized enzymes are coloured dark green in the image. First, dihydroxyacetone phosphate (or glycerone phosphate) from glycolysis is used by the cytosolic enzyme glycerol-3-phosphate dehydrogenase [NAD(+)] to synthesize sn-glycerol 3-phosphate. Second, the mitochondrial outer membrane enzyme glycerol-3-phosphate acyltransferase esterifies an acyl-group to the sn-1 position of sn-glycerol 3-phosphate to form 1-acyl-sn-glycerol 3-phosphate (lysophosphatidic acid or LPA). The next three steps are localized to the endoplasmic reticulum membrane. The enzyme 1-acyl-sn-glycerol-3-phosphate acyltransferase converts LPA into phosphatidic acid (1,2-diacyl-sn-glycerol 3-phosphate) by esterifying an acyl-group to the sn-2 position of the glycerol backbone. Next, magnesium-dependent phosphatidate phosphatase catalyzes the conversion of phosphatidic acid into diacylglycerol. Last, the enzyme diacylglycerol O-acyltransferase synthesizes triacylglycerol from diacylglycerol and a fatty acyl-CoA.

Reactions and transport:
1. NADH + Dihydroxyacetone phosphate + Hydrogen Ion => NAD + Glycerol 3-phosphate; catalyst: Glycerol-3-phosphate dehydrogenase [NAD(+)], cytoplasmic (Gpd1l)
2. Heneicosanoyl-CoA + Glycerol 3-phosphate => Coenzyme A + LPA(21:0/0:0); catalyst: Glycerol-3-phosphate acyltransferase 2, mitochondrial (Gpat2)
3. Transport: LPA(21:0/0:0) [Mitochondrial Outer Membrane] => LPA(21:0/0:0) [Endoplasmic Reticulum Membrane]
4. LPA(21:0/0:0) + Tetradecanoyl-CoA => Coenzyme A + PA(21:0/14:0); catalyst: 1-acylglycerol-3-phosphate O-acyltransferase 1
5. Water + PA(21:0/14:0) => DG(21:0/14:0/0:0) + Phosphate; catalyst: Lipin 2
6. Anteisoheptadecanoyl-CoA + DG(21:0/14:0/0:0) => Coenzyme A + TG(21:0/14:0/a-17:0); catalyst: Diacylglycerol O-acyltransferase (Dgat1)

Linked pathways:
Glycolysis via Dihydroxyacetone phosphate

Proteins:
Glycerol-3-phosphate dehydrogenase [NAD(+)] (Gpd1l, D3ZAP9); Glycerol-3-phosphate acyltransferase 2, mitochondrial (Gpat2, D3ZI76); 1-acylglycerol-3-phosphate O-acyltransferase 1; Lipin 2; Diacylglycerol O-acyltransferase 1 (Dgat1, Q9ERM3)

Metabolites:
Anteisoheptadecanoyl-CoA; Coenzyme A; DG(21:0/14:0/0:0); Dihydroxyacetone phosphate; Glycerol 3-phosphate; Heneicosanoyl-CoA; Hydrogen Ion; LPA(21:0/0:0); NAD; NADH; PA(21:0/14:0); Phosphate; TG(21:0/14:0/a-17:0); Tetradecanoyl-CoA; Water

Pathway: De Novo Triacylglycerol Biosynthesis TG(21:0/14:0/a-17:0) (SMP0105766, PW106807)